One subsystem of Lactobacillus fabifermentans DSM 21115 (Tjmoutinho/Lactobacillus), a genome-scale metabolic model of Lactiplantibacillus fabifermentans DSM 21115: 9 reactions and 9 genes.
The model file names no subsystems; reactions are grouped by the subsystem or pathway that their identifiers have in BiGG, VMH, KEGG or MetaCyc, so a group may be only a fragment of its pathway.

- H2O + Glycerophosphocholine → H+ + Glycerol-3-phosphate + Choline in the cytosol. sn-Glycero-3-phosphocholine glycerophosphohydrolase (EC 3.1.4.2, 3.1.4.46), encoded by 1578_._21_._peg_._1269 or 1578_._21_._peg_._2070 or 1578_._21_._peg_._2181.
- NADP + Glycerol-3-phosphate ⇌ NADPH + H+ + Glycerone-phosphate in the cytosol. sn-Glycerol-3-phosphate:NADP+ 2-oxidoreductase (EC 1.1.1.94), encoded by 1578_._21_._peg_._1957 or 1578_._21_._peg_._1957.
- NAD + Glycerol-3-phosphate ⇌ NADH + H+ + Glycerone-phosphate in the cytosol. sn-Glycerol-3-phosphate:NAD+ 2-oxidoreductase (EC 1.1.1.8, 1.1.1.94), encoded by 1578_._21_._peg_._1957 or 1578_._21_._peg_._1957.
- Glycerone-phosphate + Acyl-CoA ⇌ CoA + Acylglycerone phosphate in the cytosol. Acyl-CoA:glycerone-phosphate O-acyltransferase (EC 2.3.1.42), encoded by 1578_._21_._peg_._2568.
- H2O + Glycerophosphoethanolamine ⇌ H+ + Glycerol-3-phosphate + Aminoethanol in the cytosol. sn-Glycero-3-phosphoethanolamine glycerophosphohydrolase (EC 3.1.4.2, 3.1.4.46), encoded by 1578_._21_._peg_._1269 or 1578_._21_._peg_._2070 or 1578_._21_._peg_._2181.
- CTP + Glycerol-3-phosphate ⇌ PPi + CDPglycerol in the cytosol. CTP:sn-glycerol-3-phosphate cytidylyltransferase (EC 2.7.7.39), encoded by 1578_._21_._peg_._175.
- Aminoethanol ⇌ NH3 + Acetaldehyde in the cytosol. ethanolamine ammonia-lyase (acetaldehyde-forming) (EC 4.3.1.7), encoded by 1578_._21_._peg_._1033.
- ATP + Choline ⇌ ADP + H+ + Phosphocholine in the cytosol. ATP:choline phosphotransferase (EC 2.7.1.32), encoded by 1578_._21_._peg_._2692.
- CTP + Phosphoethanolamine ⇌ PPi + CDPethanolamine in the cytosol. CTP:ethanolamine-phosphate cytidylyltransferase (EC 2.7.7.14), encoded by 1578_._21_._peg_._2756.

Genes: 1578_._21_._peg_._1033, 1578_._21_._peg_._1957, 1578_._21_._peg_._1269, 1578_._21_._peg_._2070, 1578_._21_._peg_._2181, 1578_._21_._peg_._2756, 1578_._21_._peg_._2692, 1578_._21_._peg_._2568, 1578_._21_._peg_._175

Subsystem: Glycerophospholipid metabolism